filtered-Reactions.tbl (DriesClose/Validation-PaRMMoSaHN): reductive glycine pathway of autotrophic CO2 fixation
Organism: an organism or community that the file does not name
4 reactions and 4 genes.

1. ATP:acetate phosphotransferase, EC 2.7.2.1
   ATP + Acetate ⇌ ADP + Acetylphosphate  (cytosol)
   Genes: BCPNCO_09000
   KEGG R00315; MetaNetX MNXR95269

2. 5,10-methylenetetrahydrofolate:NADP+ oxidoreductase, EC 1.5.1.5
   NADP + 5-10-Methylenetetrahydrofolate ⇌ NADPH + 5-10-Methenyltetrahydrofolate  (cytosol)
   Genes: BCPNCO_10700
   KEGG R01220; MetaNetX MNXR101749

3. 5,10-Methenyltetrahydrofolate 5-hydrolase(decyclizing), EC 3.5.4.9
   H2O + 5-10-Methenyltetrahydrofolate ⇌ H+ + 10-Formyltetrahydrofolate  (cytosol)
   Genes: BCPNCO_10700
   KEGG R01655; MetaNetX MNXR101748

4. pyruvate ferredoxin oxidoreductase, EC 1.2.7.1
   H+ + CO2 + Acetyl-CoA + 2 Reducedferredoxin ⇌ Pyruvate + CoA + 2 Oxidizedferredoxin  (cytosol)
   Genes: BCPNCO_11425 or BCPNCO_12770